ubiquinol-7 biosynthesis (eukaryotic) in an organism or community that the file does not name
Subsystem of bin1 (pavan-kumar-s/community_modelling), a genome-scale metabolic model of an organism or community that the file does not name. It holds 13 reactions and 4 genes.

reaction | equation | compartment | EC | gene rule | PMID
S-adenosyl-L-methionine:3-hexaprenyl-4,5-dihydroxylate O-methyltransferase | S-Adenosyl-L-methionine + 3-Hexaprenyl-4,5-dihydroxybenzoate ⇌ H+ + S-Adenosyl-homocysteine + 3-Hexaprenyl-4-hydroxy-5-methoxybenzoate | cytosol | 2.1.1.114 | NODE_1_117934_117218 | -
S-adenosyl-L-methionine:2-nonaprenyl-3-methyl-5-hydroxy-6-methoxy-1,4-benzoquinone 3-O-methyltransferase | S-Adenosyl-L-methionine + 3-Demethylubiquinone-9 ⇌ S-Adenosyl-homocysteine + Ubiquinone-9 | cytosol | 2.1.1.64 | NODE_1_117934_117218 | -
5-demethylubiquinone-8 methyltransferase | S-Adenosyl-L-methionine + 2-Octaprenyl-3-methyl-5-hydroxy-6-methoxy-1,4-benzoquinol ⇌ H+ + S-Adenosyl-homocysteine + Ubiquinol-8 | cytosol | 2.1.1.64 | NODE_1_117934_117218 | -
3-demethylubiquinone-9 3-o-methyltransferase | S-Adenosyl-L-methionine + 2-Octaprenyl-3-methyl-5-hydroxy-6-methoxy-1,4-benzoquinone ⇌ H+ + S-Adenosyl-homocysteine + Ubiquinone-8 | cytosol | 2.1.1.64 | NODE_1_117934_117218 | -
S-adenosyl-L-methionine:2-hexaprenyl-3-methyl-5-hydroxy-6-methoxy-1,4-benzoquinone 3-O-methyltransferase | S-Adenosyl-L-methionine + 2-Hexaprenyl-3-methyl-5-hydroxy-6-methoxy-1,4-benzoquinone ⇌ S-Adenosyl-homocysteine + Ubiquinone-6 | cytosol | 2.1.1.114 | NODE_1_117934_117218 | -
S-adenosyl-L-methionine:3-Polyprenyl-4,5-dihydroxylate5-O-methyltransferase | S-Adenosyl-L-methionine + 3-Polyprenyl-4,5-dihydroxybenzoate ⇌ H+ + S-Adenosyl-homocysteine + 3-Polyprenyl-4-hydroxy-5-methoxybenzoate | cytosol | 2.1.1.114 | NODE_1_117934_117218 | -
R08781 | S-Adenosyl-L-methionine + 2-Polyprenyl-3-methyl-5-hydroxy-6-methoxy-1,4-benzoquinone ⇌ H+ + S-Adenosyl-homocysteine + Q | cytosol | 2.1.1.64 | NODE_1_117934_117218 | -
rxn03391 | S-Adenosyl-L-methionine + 2-Hexaprenyl-6-methoxy-1,4-benzoquinone → H+ + S-Adenosyl-homocysteine + 2-Hexaprenyl-3-methyl-6-methoxy-1,4-benzoquinone | cytosol | 2.1.1.201 | NODE_32_71891_72643 or NODE_43_16214_15462 | -
rxn03397_c0 | S-Adenosyl-L-methionine + 2-Octaprenyl-6-methoxy-1,4-benzoquinone → H+ + S-Adenosyl-homocysteine + 2-Octaprenyl-3-methyl-6-methoxy-1,4-benzoquinone | cytosol | 2.1.1.201 | NODE_32_71891_72643 or NODE_43_16214_15462 | -
rxn03894 | 4-Hydroxybenzoate + all-trans-Hexaprenyl diphosphate → PPi + H+ + 3-Hexaprenyl-4-hydroxybenzoate | cytosol | 2.5.1.39 | NODE_7_38579_39442 | -
solanesyl-diphosphate:4-hydroxybenzoate nonaprenyltransferase | 4-Hydroxybenzoate + Solanesyl diphosphate → PPi + H+ + Nonaprenyl-4-hydroxybenzoate | cytosol | 2.5.1.39 | NODE_7_38579_39442 | -
2-Octaprenyl-6-methoxy-benzoquinol methylase | S-Adenosyl-L-methionine + 2-Octaprenyl-6-methoxy-1,4-benzoquinol → H+ + S-Adenosyl-homocysteine + 2-Octaprenyl3-methyl-6-methoxy- 1,4-benzoquinol | cytosol | 2.1.1.201 | NODE_32_71891_72643 or NODE_43_16214_15462 | -
R08774 | S-Adenosyl-L-methionine + 2-Polyprenyl-6-methoxy-1,4-benzoquinone → H+ + S-Adenosyl-homocysteine + 2-Polyprenyl-3-methyl-6-methoxy-1,4-benzoquinone | cytosol | 2.1.1.201 | NODE_32_71891_72643 or NODE_43_16214_15462 | -